One subsystem of bin39.fa_assembly.RAST.mdl (vicru93/Community-scale-metabolic-modelling-in-AD), a genome-scale metabolic model of an organism or community that the file does not name: 18 reactions and 48 genes.
The model file names no subsystems; reactions are grouped by the subsystem or pathway that their identifiers have in BiGG, VMH, KEGG or MetaCyc, so a group may be only a fragment of its pathway.

1. ATP:oxaloacetate carboxy-lyase (transphosphorylating;phosphoenolpyruvate-forming), EC 4.1.1.49
   ATP + Oxaloacetate -> ADP + CO2 + Phosphoenolpyruvate  (cytosol)
   Genes: bin39.fa_assembly.RAST.CDS.2495_mRNA and bin39.fa_assembly.RAST.CDS.2495
   Rhea 18620, 18618; KEGG R00341; MetaNetX MNXR103099

2. ATP:pyruvate 2-O-phosphotransferase, EC 2.7.1.40
   ADP + Phosphoenolpyruvate + H+ -> ATP + Pyruvate  (cytosol)
   Genes: bin39.fa_assembly.RAST.CDS.2870 and bin39.fa_assembly.RAST.CDS.2870_mRNA
   Rhea 18160; KEGG R00200; MetaNetX MNXR103371

3. pyruvate:thiamin diphosphate acetaldehydetransferase (decarboxylating), EC 4.1.1.1, 2.2.1.6, 1.2.4.1
   Pyruvate + TPP + H+ -> CO2 + 2-Hydroxyethyl-ThPP  (cytosol)
   Genes: (bin39.fa_assembly.RAST.CDS.2790 and bin39.fa_assembly.RAST.CDS.2790_mRNA) or (bin39.fa_assembly.RAST.CDS.2789 and bin39.fa_assembly.RAST.CDS.2789_mRNA)
   KEGG R00014; MetaNetX MNXR102428

4. pyruvate:ferredoxin 2-oxidoreductase (CoA-acetylating), EC 1.2.7.1, 1.2.7.-
   CoA + Pyruvate + 2 Oxidizedferredoxin -> CO2 + Acetyl-CoA + H+ + 2 Reducedferredoxin  (cytosol)
   Genes: bin39.fa_assembly.RAST.CDS.755 or bin39.fa_assembly.RAST.CDS.756 or bin39.fa_assembly.RAST.CDS.757
   KEGG R01196; MetaNetX MNXR103066

5. Acetate:CoA ligase (ADP-forming), EC 6.2.1.13
   ADP + Phosphate + Acetyl-CoA -> ATP + CoA + Acetate  (cytosol)
   Genes: bin39.fa_assembly.RAST.CDS.2954_mRNA and bin39.fa_assembly.RAST.CDS.451_mRNA and bin39.fa_assembly.RAST.CDS.451 and bin39.fa_assembly.RAST.CDS.2954
   Rhea 15084; KEGG R00229; MetaNetX MNXR106436

6. Acetate:CoA ligase (AMP-forming), EC 6.2.1.1
   ATP + CoA + Acetate -> PPi + AMP + Acetyl-CoA + H+  (cytosol)
   Genes: bin39.fa_assembly.RAST.CDS.2757_mRNA and bin39.fa_assembly.RAST.CDS.2757
   Rhea 23179; KEGG R00235; MetaNetX MNXR95413

7. 2-phospho-D-glycerate hydro-lyase (phosphoenolpyruvate-forming), EC 4.2.1.11
   2-Phospho-D-glycerate <-> H2O + Phosphoenolpyruvate  (cytosol)
   Genes: bin39.fa_assembly.RAST.CDS.2956_mRNA and bin39.fa_assembly.RAST.CDS.2122_mRNA and bin39.fa_assembly.RAST.CDS.2956 and bin39.fa_assembly.RAST.CDS.2122
   Rhea 10167; KEGG R00658; MetaNetX MNXR97932

8. glycogen synthase (ADPGlc), EC 2.4.1.21
   ADPglucose + glycogen(n-1) <-> ADP + Glycogen  (cytosol)
   Genes: bin39.fa_assembly.RAST.CDS.2071 and bin39.fa_assembly.RAST.CDS.2071_mRNA
   MetaNetX MNXR135832

9. 2-Phospho-D-glycerate 2,3-phosphomutase, EC 5.4.2.1, 5.4.2.11, 5.4.2.12
   2-Phospho-D-glycerate <-> 3-Phosphoglycerate  (cytosol)
   Genes: bin39.fa_assembly.RAST.CDS.1634_mRNA and bin39.fa_assembly.RAST.CDS.1634
   Rhea 15904; KEGG R01518; MetaNetX MNXR133115, MNXR102547

10. ATP:3-phospho-D-glycerate 1-phosphotransferase, EC 2.7.2.3
   ATP + 3-Phosphoglycerate <-> ADP + 1,3-Bisphospho-D-glycerate  (cytosol)
   Genes: bin39.fa_assembly.RAST.CDS.2101 and bin39.fa_assembly.RAST.CDS.902 and bin39.fa_assembly.RAST.CDS.2101_mRNA and bin39.fa_assembly.RAST.CDS.902_mRNA
   Rhea 14804; KEGG R01512; MetaNetX MNXR141087, MNXR102538

11. D-Glyceraldehyde-3-phosphate:NAD+ oxidoreductase(phosphorylating), EC 1.2.1.12, 1.2.1.59
   NAD + Phosphate + Glyceraldehyde3-phosphate <-> NADH + H+ + 1,3-Bisphospho-D-glycerate  (cytosol)
   Genes: (bin39.fa_assembly.RAST.CDS.901 and bin39.fa_assembly.RAST.CDS.901_mRNA) or (bin39.fa_assembly.RAST.CDS.2100_mRNA and bin39.fa_assembly.RAST.CDS.2100)
   Rhea 10303; KEGG R01061; MetaNetX MNXR100040

12. D-Glyceraldehyde-3-phosphate:NADP+ oxidoreductase(phosphorylating), EC 1.2.1.59, 1.2.1.13
   NADPH + H+ + 1,3-Bisphospho-D-glycerate -> NADP + Phosphate + Glyceraldehyde3-phosphate  (cytosol)
   Genes: bin39.fa_assembly.RAST.CDS.901 and bin39.fa_assembly.RAST.CDS.901_mRNA
   Rhea 10298; KEGG R01063; MetaNetX MNXR100041

13. D-glyceraldehyde-3-phosphate aldose-ketose-isomerase, EC 5.3.1.1
   Glyceraldehyde3-phosphate <-> Glycerone-phosphate  (cytosol)
   Genes: bin39.fa_assembly.RAST.CDS.1588_mRNA and bin39.fa_assembly.RAST.CDS.1588
   Rhea 18588; KEGG R01015; MetaNetX MNXR104918

14. Ethanol:NAD+ oxidoreductase, EC 1.1.1.71, 1.1.1.1
   NAD + Ethanol <-> NADH + H+ + Acetaldehyde  (cytosol)
   Genes: bin39.fa_assembly.RAST.CDS.1901_mRNA and bin39.fa_assembly.RAST.CDS.2882_mRNA and bin39.fa_assembly.RAST.CDS.1690_mRNA and bin39.fa_assembly.RAST.CDS.2882 and bin39.fa_assembly.RAST.CDS.1388 and bin39.fa_assembly.RAST.CDS.1901 and bin39.fa_assembly.RAST.CDS.1690
   Rhea 25293; KEGG R00754; MetaNetX MNXR95725

15. alpha-D-Glucose 1-phosphate 1,6-phosphomutase, EC 5.4.2.2, 5.4.2.5
   Glucose-1-phosphate <-> D-glucose-6-phosphate  (cytosol)
   Genes: bin39.fa_assembly.RAST.CDS.102 and bin39.fa_assembly.RAST.CDS.102_mRNA
   Rhea 23539; KEGG R00959, R08639; MetaNetX MNXR140129, MNXR102528

16. D-glucose-6-phosphate aldose-ketose-isomerase, EC 5.3.1.9
   D-glucose-6-phosphate <-> D-fructose-6-phosphate  (cytosol)
   Genes: bin39.fa_assembly.RAST.CDS.1851 and bin39.fa_assembly.RAST.CDS.1851_mRNA
   KEGG R00771; MetaNetX MNXR138699

17. ATP:alpha-D-glucose 6-phosphotransferase, EC 2.7.1.1, 2.7.1.2
   ATP + ALPHA-D-GLUCOSE <-> ADP + H+ + 6-O-phosphonato-alpha-D-glucopyranose  (cytosol)
   Genes: bin39.fa_assembly.RAST.CDS.965 and bin39.fa_assembly.RAST.CDS.965_mRNA
   KEGG R01786; MetaNetX MNXR100284

18. phosphoglucose mutase, EC 5.4.2.2
   Glucose-1-phosphate <-> 6-O-phosphonato-alpha-D-glucopyranose  (cytosol)
   Genes: bin39.fa_assembly.RAST.CDS.102 and bin39.fa_assembly.RAST.CDS.102_mRNA
   KEGG R00959

Genes: bin39.fa_assembly.RAST.CDS.2495_mRNA, bin39.fa_assembly.RAST.CDS.2495, bin39.fa_assembly.RAST.CDS.2954_mRNA, bin39.fa_assembly.RAST.CDS.451_mRNA, bin39.fa_assembly.RAST.CDS.451, bin39.fa_assembly.RAST.CDS.2954, bin39.fa_assembly.RAST.CDS.2870, bin39.fa_assembly.RAST.CDS.2870_mRNA, bin39.fa_assembly.RAST.CDS.901, bin39.fa_assembly.RAST.CDS.901_mRNA, bin39.fa_assembly.RAST.CDS.2100_mRNA, bin39.fa_assembly.RAST.CDS.2100, bin39.fa_assembly.RAST.CDS.1588_mRNA, bin39.fa_assembly.RAST.CDS.1588, bin39.fa_assembly.RAST.CDS.2071, bin39.fa_assembly.RAST.CDS.2071_mRNA, bin39.fa_assembly.RAST.CDS.2101, bin39.fa_assembly.RAST.CDS.902, bin39.fa_assembly.RAST.CDS.2101_mRNA, bin39.fa_assembly.RAST.CDS.902_mRNA, bin39.fa_assembly.RAST.CDS.1634_mRNA, bin39.fa_assembly.RAST.CDS.1634, bin39.fa_assembly.RAST.CDS.1901_mRNA, bin39.fa_assembly.RAST.CDS.2882_mRNA, bin39.fa_assembly.RAST.CDS.1690_mRNA, bin39.fa_assembly.RAST.CDS.2882, bin39.fa_assembly.RAST.CDS.1388, bin39.fa_assembly.RAST.CDS.1901, bin39.fa_assembly.RAST.CDS.1690, bin39.fa_assembly.RAST.CDS.2790, bin39.fa_assembly.RAST.CDS.2790_mRNA, bin39.fa_assembly.RAST.CDS.2789, bin39.fa_assembly.RAST.CDS.2789_mRNA, bin39.fa_assembly.RAST.CDS.2956_mRNA, bin39.fa_assembly.RAST.CDS.2122_mRNA, bin39.fa_assembly.RAST.CDS.2956, bin39.fa_assembly.RAST.CDS.2122, bin39.fa_assembly.RAST.CDS.2757_mRNA, bin39.fa_assembly.RAST.CDS.2757, bin39.fa_assembly.RAST.CDS.102, bin39.fa_assembly.RAST.CDS.102_mRNA, bin39.fa_assembly.RAST.CDS.1851, bin39.fa_assembly.RAST.CDS.1851_mRNA, bin39.fa_assembly.RAST.CDS.755, bin39.fa_assembly.RAST.CDS.756, bin39.fa_assembly.RAST.CDS.757, bin39.fa_assembly.RAST.CDS.965, bin39.fa_assembly.RAST.CDS.965_mRNA

Subsystem: Glycolysis / Gluconeogenesis